Apolipoprotein A-IV precursor (gene APOA4, UniProt P06727, HMDBP02093, locus 11q23); also called Apo-AIV, ApoA-IV (part 35 of 36)

Organism: Homo sapiens

Associated metabolites:
TG(18:4(6Z,9Z,12Z,15Z)/18:3(9Z,12Z,15Z)/18:4(6Z,9Z,12Z,15Z)) (PMID 22207575); TG(18:4(6Z,9Z,12Z,15Z)/18:3(9Z,12Z,15Z)/20:4(8Z,11Z,14Z,17Z)) (PMID 22207575); TG(18:4(6Z,9Z,12Z,15Z)/18:3(9Z,12Z,15Z)/20:5(5Z,8Z,11Z,14Z,17Z)) (PMID 22207575); TG(18:4(6Z,9Z,12Z,15Z)/18:3(9Z,12Z,15Z)/22:5(7Z,10Z,13Z,16Z,19Z)) (PMID 22207575); TG(18:4(6Z,9Z,12Z,15Z)/18:3(9Z,12Z,15Z)/22:6(4Z,7Z,10Z,13Z,16Z,19Z)) (PMID 22207575); TG(18:4(6Z,9Z,12Z,15Z)/18:3(9Z,12Z,15Z)/O-18:0) (PMID 22207575); TG(18:4(6Z,9Z,12Z,15Z)/18:4(6Z,9Z,12Z,15Z)/18:4(6Z,9Z,12Z,15Z)) (PMID 22207575); TG(18:4(6Z,9Z,12Z,15Z)/18:4(6Z,9Z,12Z,15Z)/20:4(8Z,11Z,14Z,17Z)) (PMID 22207575); TG(18:4(6Z,9Z,12Z,15Z)/18:4(6Z,9Z,12Z,15Z)/20:5(5Z,8Z,11Z,14Z,17Z)) (PMID 22207575); TG(18:4(6Z,9Z,12Z,15Z)/18:4(6Z,9Z,12Z,15Z)/22:5(7Z,10Z,13Z,16Z,19Z)) (PMID 22207575); TG(18:4(6Z,9Z,12Z,15Z)/18:4(6Z,9Z,12Z,15Z)/22:6(4Z,7Z,10Z,13Z,16Z,19Z)) (PMID 22207575); TG(18:4(6Z,9Z,12Z,15Z)/18:4(6Z,9Z,12Z,15Z)/O-18:0) (PMID 22207575); TG(18:4(6Z,9Z,12Z,15Z)/20:4(8Z,11Z,14Z,17Z)/18:4(6Z,9Z,12Z,15Z)) (PMID 22207575); TG(18:4(6Z,9Z,12Z,15Z)/20:4(8Z,11Z,14Z,17Z)/20:4(8Z,11Z,14Z,17Z)) (PMID 22207575); TG(18:4(6Z,9Z,12Z,15Z)/20:4(8Z,11Z,14Z,17Z)/20:5(5Z,8Z,11Z,14Z,17Z)) (PMID 22207575); TG(18:4(6Z,9Z,12Z,15Z)/20:4(8Z,11Z,14Z,17Z)/22:5(7Z,10Z,13Z,16Z,19Z)) (PMID 22207575); TG(18:4(6Z,9Z,12Z,15Z)/20:4(8Z,11Z,14Z,17Z)/22:6(4Z,7Z,10Z,13Z,16Z,19Z)) (PMID 22207575); TG(18:4(6Z,9Z,12Z,15Z)/20:4(8Z,11Z,14Z,17Z)/O-18:0) (PMID 22207575); TG(18:4(6Z,9Z,12Z,15Z)/20:5(5Z,8Z,11Z,14Z,17Z)/18:4(6Z,9Z,12Z,15Z)) (PMID 22207575); TG(18:4(6Z,9Z,12Z,15Z)/20:5(5Z,8Z,11Z,14Z,17Z)/20:4(8Z,11Z,14Z,17Z)) (PMID 22207575); TG(18:4(6Z,9Z,12Z,15Z)/20:5(5Z,8Z,11Z,14Z,17Z)/20:5(5Z,8Z,11Z,14Z,17Z)) (PMID 22207575); TG(18:4(6Z,9Z,12Z,15Z)/20:5(5Z,8Z,11Z,14Z,17Z)/22:5(7Z,10Z,13Z,16Z,19Z)) (PMID 22207575); TG(18:4(6Z,9Z,12Z,15Z)/20:5(5Z,8Z,11Z,14Z,17Z)/22:6(4Z,7Z,10Z,13Z,16Z,19Z)) (PMID 22207575); TG(18:4(6Z,9Z,12Z,15Z)/20:5(5Z,8Z,11Z,14Z,17Z)/O-18:0) (PMID 22207575); TG(18:4(6Z,9Z,12Z,15Z)/22:5(7Z,10Z,13Z,16Z,19Z)/18:4(6Z,9Z,12Z,15Z)) (PMID 22207575); TG(18:4(6Z,9Z,12Z,15Z)/22:5(7Z,10Z,13Z,16Z,19Z)/20:4(8Z,11Z,14Z,17Z)) (PMID 22207575); TG(18:4(6Z,9Z,12Z,15Z)/22:5(7Z,10Z,13Z,16Z,19Z)/20:5(5Z,8Z,11Z,14Z,17Z)) (PMID 22207575); TG(18:4(6Z,9Z,12Z,15Z)/22:5(7Z,10Z,13Z,16Z,19Z)/22:5(7Z,10Z,13Z,16Z,19Z)) (PMID 22207575); TG(18:4(6Z,9Z,12Z,15Z)/22:5(7Z,10Z,13Z,16Z,19Z)/22:6(4Z,7Z,10Z,13Z,16Z,19Z)) (PMID 22207575); TG(18:4(6Z,9Z,12Z,15Z)/22:5(7Z,10Z,13Z,16Z,19Z)/O-18:0) (PMID 22207575); TG(18:4(6Z,9Z,12Z,15Z)/22:6(4Z,7Z,10Z,13Z,16Z,19Z)/18:4(6Z,9Z,12Z,15Z)) (PMID 22207575); TG(18:4(6Z,9Z,12Z,15Z)/22:6(4Z,7Z,10Z,13Z,16Z,19Z)/20:4(8Z,11Z,14Z,17Z)) (PMID 22207575); TG(18:4(6Z,9Z,12Z,15Z)/22:6(4Z,7Z,10Z,13Z,16Z,19Z)/20:5(5Z,8Z,11Z,14Z,17Z)) (PMID 22207575); TG(18:4(6Z,9Z,12Z,15Z)/22:6(4Z,7Z,10Z,13Z,16Z,19Z)/22:5(7Z,10Z,13Z,16Z,19Z)) (PMID 22207575); TG(18:4(6Z,9Z,12Z,15Z)/22:6(4Z,7Z,10Z,13Z,16Z,19Z)/22:6(4Z,7Z,10Z,13Z,16Z,19Z)) (PMID 22207575); TG(18:4(6Z,9Z,12Z,15Z)/22:6(4Z,7Z,10Z,13Z,16Z,19Z)/O-18:0) (PMID 22207575); TG(18:4(6Z,9Z,12Z,15Z)/O-18:0/18:4(6Z,9Z,12Z,15Z)) (PMID 22207575); TG(18:4(6Z,9Z,12Z,15Z)/O-18:0/20:4(8Z,11Z,14Z,17Z)) (PMID 22207575); TG(18:4(6Z,9Z,12Z,15Z)/O-18:0/20:5(5Z,8Z,11Z,14Z,17Z)) (PMID 22207575); TG(18:4(6Z,9Z,12Z,15Z)/O-18:0/22:5(7Z,10Z,13Z,16Z,19Z)) (PMID 22207575); TG(18:4(6Z,9Z,12Z,15Z)/O-18:0/22:6(4Z,7Z,10Z,13Z,16Z,19Z)) (PMID 22207575); TG(20:4(8Z,11Z,14Z,17Z)/14:0/20:4(8Z,11Z,14Z,17Z)) (PMID 22207575); TG(20:4(8Z,11Z,14Z,17Z)/14:0/20:5(5Z,8Z,11Z,14Z,17Z)) (PMID 22207575); TG(20:4(8Z,11Z,14Z,17Z)/14:0/22:5(7Z,10Z,13Z,16Z,19Z)) (PMID 22207575); TG(20:4(8Z,11Z,14Z,17Z)/14:0/22:6(4Z,7Z,10Z,13Z,16Z,19Z)) (PMID 22207575); TG(20:4(8Z,11Z,14Z,17Z)/14:0/O-18:0) (PMID 22207575); TG(20:4(8Z,11Z,14Z,17Z)/15:0/20:4(8Z,11Z,14Z,17Z)) (PMID 22207575); TG(20:4(8Z,11Z,14Z,17Z)/15:0/20:5(5Z,8Z,11Z,14Z,17Z)) (PMID 22207575); TG(20:4(8Z,11Z,14Z,17Z)/15:0/22:5(7Z,10Z,13Z,16Z,19Z)) (PMID 22207575); TG(20:4(8Z,11Z,14Z,17Z)/15:0/22:6(4Z,7Z,10Z,13Z,16Z,19Z)) (PMID 22207575); TG(20:4(8Z,11Z,14Z,17Z)/15:0/O-18:0) (PMID 22207575); TG(20:4(8Z,11Z,14Z,17Z)/16:0/20:4(8Z,11Z,14Z,17Z)) (PMID 22207575); TG(20:4(8Z,11Z,14Z,17Z)/16:0/20:5(5Z,8Z,11Z,14Z,17Z)) (PMID 22207575); TG(20:4(8Z,11Z,14Z,17Z)/16:0/22:5(7Z,10Z,13Z,16Z,19Z)) (PMID 22207575); TG(20:4(8Z,11Z,14Z,17Z)/16:0/22:6(4Z,7Z,10Z,13Z,16Z,19Z)) (PMID 22207575); TG(20:4(8Z,11Z,14Z,17Z)/16:0/O-18:0) (PMID 22207575); TG(20:4(8Z,11Z,14Z,17Z)/18:0/20:4(8Z,11Z,14Z,17Z)) (PMID 22207575); TG(20:4(8Z,11Z,14Z,17Z)/18:0/20:5(5Z,8Z,11Z,14Z,17Z)) (PMID 22207575); TG(20:4(8Z,11Z,14Z,17Z)/18:0/22:5(7Z,10Z,13Z,16Z,19Z)) (PMID 22207575); TG(20:4(8Z,11Z,14Z,17Z)/18:0/22:6(4Z,7Z,10Z,13Z,16Z,19Z)) (PMID 22207575); TG(20:4(8Z,11Z,14Z,17Z)/18:0/O-18:0) (PMID 22207575); TG(20:4(8Z,11Z,14Z,17Z)/20:0/20:4(8Z,11Z,14Z,17Z)) (PMID 22207575); TG(20:4(8Z,11Z,14Z,17Z)/20:0/20:5(5Z,8Z,11Z,14Z,17Z)) (PMID 22207575); TG(20:4(8Z,11Z,14Z,17Z)/20:0/22:5(7Z,10Z,13Z,16Z,19Z)) (PMID 22207575); TG(20:4(8Z,11Z,14Z,17Z)/20:0/22:6(4Z,7Z,10Z,13Z,16Z,19Z)) (PMID 22207575); TG(20:4(8Z,11Z,14Z,17Z)/20:0/O-18:0) (PMID 22207575); TG(20:4(8Z,11Z,14Z,17Z)/22:0/20:4(8Z,11Z,14Z,17Z)) (PMID 22207575); TG(20:4(8Z,11Z,14Z,17Z)/22:0/20:5(5Z,8Z,11Z,14Z,17Z)) (PMID 22207575); TG(20:4(8Z,11Z,14Z,17Z)/22:0/22:5(7Z,10Z,13Z,16Z,19Z)) (PMID 22207575); TG(20:4(8Z,11Z,14Z,17Z)/22:0/22:6(4Z,7Z,10Z,13Z,16Z,19Z)) (PMID 22207575); TG(20:4(8Z,11Z,14Z,17Z)/22:0/O-18:0) (PMID 22207575); TG(20:4(8Z,11Z,14Z,17Z)/24:0/20:4(8Z,11Z,14Z,17Z)) (PMID 22207575); TG(20:4(8Z,11Z,14Z,17Z)/24:0/20:5(5Z,8Z,11Z,14Z,17Z)) (PMID 22207575); TG(20:4(8Z,11Z,14Z,17Z)/24:0/22:5(7Z,10Z,13Z,16Z,19Z)) (PMID 22207575); TG(20:4(8Z,11Z,14Z,17Z)/24:0/22:6(4Z,7Z,10Z,13Z,16Z,19Z)) (PMID 22207575); TG(20:4(8Z,11Z,14Z,17Z)/24:0/O-18:0) (PMID 22207575); TG(20:4(8Z,11Z,14Z,17Z)/14:1(9Z)/20:4(8Z,11Z,14Z,17Z)) (PMID 22207575); TG(20:4(8Z,11Z,14Z,17Z)/14:1(9Z)/20:5(5Z,8Z,11Z,14Z,17Z)) (PMID 22207575); TG(20:4(8Z,11Z,14Z,17Z)/14:1(9Z)/22:5(7Z,10Z,13Z,16Z,19Z)) (PMID 22207575); TG(20:4(8Z,11Z,14Z,17Z)/14:1(9Z)/22:6(4Z,7Z,10Z,13Z,16Z,19Z)) (PMID 22207575); TG(20:4(8Z,11Z,14Z,17Z)/14:1(9Z)/O-18:0) (PMID 22207575); TG(20:4(8Z,11Z,14Z,17Z)/16:1(9Z)/20:4(8Z,11Z,14Z,17Z)) (PMID 22207575); TG(20:4(8Z,11Z,14Z,17Z)/16:1(9Z)/20:5(5Z,8Z,11Z,14Z,17Z)) (PMID 22207575); TG(20:4(8Z,11Z,14Z,17Z)/16:1(9Z)/22:5(7Z,10Z,13Z,16Z,19Z)) (PMID 22207575); TG(20:4(8Z,11Z,14Z,17Z)/16:1(9Z)/22:6(4Z,7Z,10Z,13Z,16Z,19Z)) (PMID 22207575); TG(20:4(8Z,11Z,14Z,17Z)/16:1(9Z)/O-18:0) (PMID 22207575); TG(20:4(8Z,11Z,14Z,17Z)/18:1(11Z)/20:4(8Z,11Z,14Z,17Z)) (PMID 22207575); TG(20:4(8Z,11Z,14Z,17Z)/18:1(11Z)/20:5(5Z,8Z,11Z,14Z,17Z)) (PMID 22207575); TG(20:4(8Z,11Z,14Z,17Z)/18:1(11Z)/22:5(7Z,10Z,13Z,16Z,19Z)) (PMID 22207575); TG(20:4(8Z,11Z,14Z,17Z)/18:1(11Z)/22:6(4Z,7Z,10Z,13Z,16Z,19Z)) (PMID 22207575); TG(20:4(8Z,11Z,14Z,17Z)/18:1(11Z)/O-18:0) (PMID 22207575); TG(20:4(8Z,11Z,14Z,17Z)/18:1(9Z)/20:4(8Z,11Z,14Z,17Z)) (PMID 22207575); TG(20:4(8Z,11Z,14Z,17Z)/18:1(9Z)/20:5(5Z,8Z,11Z,14Z,17Z)) (PMID 22207575); TG(20:4(8Z,11Z,14Z,17Z)/18:1(9Z)/22:5(7Z,10Z,13Z,16Z,19Z)) (PMID 22207575); TG(20:4(8Z,11Z,14Z,17Z)/18:1(9Z)/22:6(4Z,7Z,10Z,13Z,16Z,19Z)) (PMID 22207575); TG(20:4(8Z,11Z,14Z,17Z)/18:1(9Z)/O-18:0) (PMID 22207575); TG(20:4(8Z,11Z,14Z,17Z)/20:1(11Z)/20:4(8Z,11Z,14Z,17Z)) (PMID 22207575); TG(20:4(8Z,11Z,14Z,17Z)/20:1(11Z)/20:5(5Z,8Z,11Z,14Z,17Z)) (PMID 22207575); TG(20:4(8Z,11Z,14Z,17Z)/20:1(11Z)/22:5(7Z,10Z,13Z,16Z,19Z)) (PMID 22207575); TG(20:4(8Z,11Z,14Z,17Z)/20:1(11Z)/22:6(4Z,7Z,10Z,13Z,16Z,19Z)) (PMID 22207575); TG(20:4(8Z,11Z,14Z,17Z)/20:1(11Z)/O-18:0) (PMID 22207575); TG(20:4(8Z,11Z,14Z,17Z)/20:3(5Z,8Z,11Z)/20:4(8Z,11Z,14Z,17Z)) (PMID 22207575); TG(20:4(8Z,11Z,14Z,17Z)/20:3(5Z,8Z,11Z)/20:5(5Z,8Z,11Z,14Z,17Z)) (PMID 22207575); TG(20:4(8Z,11Z,14Z,17Z)/20:3(5Z,8Z,11Z)/22:5(7Z,10Z,13Z,16Z,19Z)) (PMID 22207575); TG(20:4(8Z,11Z,14Z,17Z)/20:3(5Z,8Z,11Z)/22:6(4Z,7Z,10Z,13Z,16Z,19Z)) (PMID 22207575); TG(20:4(8Z,11Z,14Z,17Z)/20:3(5Z,8Z,11Z)/O-18:0) (PMID 22207575); TG(20:4(8Z,11Z,14Z,17Z)/22:1(13Z)/20:4(8Z,11Z,14Z,17Z)) (PMID 22207575); TG(20:4(8Z,11Z,14Z,17Z)/22:1(13Z)/20:5(5Z,8Z,11Z,14Z,17Z)) (PMID 22207575); TG(20:4(8Z,11Z,14Z,17Z)/22:1(13Z)/22:5(7Z,10Z,13Z,16Z,19Z)) (PMID 22207575); TG(20:4(8Z,11Z,14Z,17Z)/22:1(13Z)/22:6(4Z,7Z,10Z,13Z,16Z,19Z)) (PMID 22207575); TG(20:4(8Z,11Z,14Z,17Z)/22:1(13Z)/O-18:0) (PMID 22207575); TG(20:4(8Z,11Z,14Z,17Z)/24:1(15Z)/20:4(8Z,11Z,14Z,17Z)) (PMID 22207575); TG(20:4(8Z,11Z,14Z,17Z)/24:1(15Z)/20:5(5Z,8Z,11Z,14Z,17Z)) (PMID 22207575); TG(20:4(8Z,11Z,14Z,17Z)/24:1(15Z)/22:5(7Z,10Z,13Z,16Z,19Z)) (PMID 22207575); TG(20:4(8Z,11Z,14Z,17Z)/24:1(15Z)/22:6(4Z,7Z,10Z,13Z,16Z,19Z)) (PMID 22207575); TG(20:4(8Z,11Z,14Z,17Z)/24:1(15Z)/O-18:0) (PMID 22207575); TG(20:4(8Z,11Z,14Z,17Z)/18:2(9Z,12Z)/20:4(8Z,11Z,14Z,17Z)) (PMID 22207575); TG(20:4(8Z,11Z,14Z,17Z)/18:2(9Z,12Z)/20:5(5Z,8Z,11Z,14Z,17Z)) (PMID 22207575); TG(20:4(8Z,11Z,14Z,17Z)/18:2(9Z,12Z)/22:5(7Z,10Z,13Z,16Z,19Z)) (PMID 22207575); TG(20:4(8Z,11Z,14Z,17Z)/18:2(9Z,12Z)/22:6(4Z,7Z,10Z,13Z,16Z,19Z)) (PMID 22207575); TG(20:4(8Z,11Z,14Z,17Z)/18:2(9Z,12Z)/O-18:0) (PMID 22207575); TG(20:4(8Z,11Z,14Z,17Z)/18:3(6Z,9Z,12Z)/20:4(8Z,11Z,14Z,17Z)) (PMID 22207575); TG(20:4(8Z,11Z,14Z,17Z)/18:3(6Z,9Z,12Z)/20:5(5Z,8Z,11Z,14Z,17Z)) (PMID 22207575); TG(20:4(8Z,11Z,14Z,17Z)/18:3(6Z,9Z,12Z)/22:5(7Z,10Z,13Z,16Z,19Z)) (PMID 22207575); TG(20:4(8Z,11Z,14Z,17Z)/18:3(6Z,9Z,12Z)/22:6(4Z,7Z,10Z,13Z,16Z,19Z)) (PMID 22207575); TG(20:4(8Z,11Z,14Z,17Z)/18:3(6Z,9Z,12Z)/O-18:0) (PMID 22207575); TG(20:4(8Z,11Z,14Z,17Z)/20:2n6/20:4(8Z,11Z,14Z,17Z)) (PMID 22207575); TG(20:4(8Z,11Z,14Z,17Z)/20:2n6/20:5(5Z,8Z,11Z,14Z,17Z)) (PMID 22207575); TG(20:4(8Z,11Z,14Z,17Z)/20:2n6/22:5(7Z,10Z,13Z,16Z,19Z)) (PMID 22207575); TG(20:4(8Z,11Z,14Z,17Z)/20:2n6/22:6(4Z,7Z,10Z,13Z,16Z,19Z)) (PMID 22207575); TG(20:4(8Z,11Z,14Z,17Z)/20:2n6/O-18:0) (PMID 22207575); TG(20:4(8Z,11Z,14Z,17Z)/20:3n6/20:4(8Z,11Z,14Z,17Z)) (PMID 22207575); TG(20:4(8Z,11Z,14Z,17Z)/20:3n6/20:5(5Z,8Z,11Z,14Z,17Z)) (PMID 22207575); TG(20:4(8Z,11Z,14Z,17Z)/20:3n6/22:5(7Z,10Z,13Z,16Z,19Z)) (PMID 22207575); TG(20:4(8Z,11Z,14Z,17Z)/20:3n6/22:6(4Z,7Z,10Z,13Z,16Z,19Z)) (PMID 22207575); TG(20:4(8Z,11Z,14Z,17Z)/20:3n6/O-18:0) (PMID 22207575); TG(20:4(8Z,11Z,14Z,17Z)/20:4(5Z,8Z,11Z,14Z)/20:4(8Z,11Z,14Z,17Z)) (PMID 22207575); TG(20:4(8Z,11Z,14Z,17Z)/20:4(5Z,8Z,11Z,14Z)/20:5(5Z,8Z,11Z,14Z,17Z)) (PMID 22207575); TG(20:4(8Z,11Z,14Z,17Z)/20:4(5Z,8Z,11Z,14Z)/22:5(7Z,10Z,13Z,16Z,19Z)) (PMID 22207575); TG(20:4(8Z,11Z,14Z,17Z)/20:4(5Z,8Z,11Z,14Z)/22:6(4Z,7Z,10Z,13Z,16Z,19Z)) (PMID 22207575); TG(20:4(8Z,11Z,14Z,17Z)/20:4(5Z,8Z,11Z,14Z)/O-18:0) (PMID 22207575); TG(20:4(8Z,11Z,14Z,17Z)/22:2(13Z,16Z)/20:4(8Z,11Z,14Z,17Z)) (PMID 22207575); TG(20:4(8Z,11Z,14Z,17Z)/22:2(13Z,16Z)/20:5(5Z,8Z,11Z,14Z,17Z)) (PMID 22207575); TG(20:4(8Z,11Z,14Z,17Z)/22:2(13Z,16Z)/22:5(7Z,10Z,13Z,16Z,19Z)) (PMID 22207575); TG(20:4(8Z,11Z,14Z,17Z)/22:2(13Z,16Z)/22:6(4Z,7Z,10Z,13Z,16Z,19Z)) (PMID 22207575); TG(20:4(8Z,11Z,14Z,17Z)/22:2(13Z,16Z)/O-18:0) (PMID 22207575); TG(20:4(8Z,11Z,14Z,17Z)/22:4(7Z,10Z,13Z,16Z)/20:4(8Z,11Z,14Z,17Z)) (PMID 22207575); TG(20:4(8Z,11Z,14Z,17Z)/22:4(7Z,10Z,13Z,16Z)/20:5(5Z,8Z,11Z,14Z,17Z)) (PMID 22207575); TG(20:4(8Z,11Z,14Z,17Z)/22:4(7Z,10Z,13Z,16Z)/22:5(7Z,10Z,13Z,16Z,19Z)) (PMID 22207575); TG(20:4(8Z,11Z,14Z,17Z)/22:4(7Z,10Z,13Z,16Z)/22:6(4Z,7Z,10Z,13Z,16Z,19Z)) (PMID 22207575); TG(20:4(8Z,11Z,14Z,17Z)/22:4(7Z,10Z,13Z,16Z)/O-18:0) (PMID 22207575); TG(20:4(8Z,11Z,14Z,17Z)/22:5(4Z,7Z,10Z,13Z,16Z)/20:4(8Z,11Z,14Z,17Z)) (PMID 22207575); TG(20:4(8Z,11Z,14Z,17Z)/22:5(4Z,7Z,10Z,13Z,16Z)/20:5(5Z,8Z,11Z,14Z,17Z)) (PMID 22207575); TG(20:4(8Z,11Z,14Z,17Z)/22:5(4Z,7Z,10Z,13Z,16Z)/22:5(7Z,10Z,13Z,16Z,19Z)) (PMID 22207575); TG(20:4(8Z,11Z,14Z,17Z)/22:5(4Z,7Z,10Z,13Z,16Z)/22:6(4Z,7Z,10Z,13Z,16Z,19Z)) (PMID 22207575); TG(20:4(8Z,11Z,14Z,17Z)/22:5(4Z,7Z,10Z,13Z,16Z)/O-18:0) (PMID 22207575); TG(20:4(8Z,11Z,14Z,17Z)/18:3(9Z,12Z,15Z)/20:4(8Z,11Z,14Z,17Z)) (PMID 22207575); TG(20:4(8Z,11Z,14Z,17Z)/18:3(9Z,12Z,15Z)/20:5(5Z,8Z,11Z,14Z,17Z)) (PMID 22207575); TG(20:4(8Z,11Z,14Z,17Z)/18:3(9Z,12Z,15Z)/22:5(7Z,10Z,13Z,16Z,19Z)) (PMID 22207575); TG(20:4(8Z,11Z,14Z,17Z)/18:3(9Z,12Z,15Z)/22:6(4Z,7Z,10Z,13Z,16Z,19Z)) (PMID 22207575); TG(20:4(8Z,11Z,14Z,17Z)/18:3(9Z,12Z,15Z)/O-18:0) (PMID 22207575); TG(20:4(8Z,11Z,14Z,17Z)/18:4(6Z,9Z,12Z,15Z)/20:4(8Z,11Z,14Z,17Z)) (PMID 22207575); TG(20:4(8Z,11Z,14Z,17Z)/18:4(6Z,9Z,12Z,15Z)/20:5(5Z,8Z,11Z,14Z,17Z)) (PMID 22207575); TG(20:4(8Z,11Z,14Z,17Z)/18:4(6Z,9Z,12Z,15Z)/22:5(7Z,10Z,13Z,16Z,19Z)) (PMID 22207575); TG(20:4(8Z,11Z,14Z,17Z)/18:4(6Z,9Z,12Z,15Z)/22:6(4Z,7Z,10Z,13Z,16Z,19Z)) (PMID 22207575); TG(20:4(8Z,11Z,14Z,17Z)/18:4(6Z,9Z,12Z,15Z)/O-18:0) (PMID 22207575); TG(20:4(8Z,11Z,14Z,17Z)/20:4(8Z,11Z,14Z,17Z)/20:4(8Z,11Z,14Z,17Z)) (PMID 22207575); TG(20:4(8Z,11Z,14Z,17Z)/20:4(8Z,11Z,14Z,17Z)/20:5(5Z,8Z,11Z,14Z,17Z)) (PMID 22207575); TG(20:4(8Z,11Z,14Z,17Z)/20:4(8Z,11Z,14Z,17Z)/22:5(7Z,10Z,13Z,16Z,19Z)) (PMID 22207575); TG(20:4(8Z,11Z,14Z,17Z)/20:4(8Z,11Z,14Z,17Z)/22:6(4Z,7Z,10Z,13Z,16Z,19Z)) (PMID 22207575); TG(20:4(8Z,11Z,14Z,17Z)/20:4(8Z,11Z,14Z,17Z)/O-18:0) (PMID 22207575); TG(20:4(8Z,11Z,14Z,17Z)/20:5(5Z,8Z,11Z,14Z,17Z)/20:4(8Z,11Z,14Z,17Z)) (PMID 22207575); TG(20:4(8Z,11Z,14Z,17Z)/20:5(5Z,8Z,11Z,14Z,17Z)/20:5(5Z,8Z,11Z,14Z,17Z)) (PMID 22207575); TG(20:4(8Z,11Z,14Z,17Z)/20:5(5Z,8Z,11Z,14Z,17Z)/22:5(7Z,10Z,13Z,16Z,19Z)) (PMID 22207575); TG(20:4(8Z,11Z,14Z,17Z)/20:5(5Z,8Z,11Z,14Z,17Z)/22:6(4Z,7Z,10Z,13Z,16Z,19Z)) (PMID 22207575); TG(20:4(8Z,11Z,14Z,17Z)/20:5(5Z,8Z,11Z,14Z,17Z)/O-18:0) (PMID 22207575); TG(20:4(8Z,11Z,14Z,17Z)/22:5(7Z,10Z,13Z,16Z,19Z)/20:4(8Z,11Z,14Z,17Z)) (PMID 22207575); TG(20:4(8Z,11Z,14Z,17Z)/22:5(7Z,10Z,13Z,16Z,19Z)/20:5(5Z,8Z,11Z,14Z,17Z)) (PMID 22207575); TG(20:4(8Z,11Z,14Z,17Z)/22:5(7Z,10Z,13Z,16Z,19Z)/22:5(7Z,10Z,13Z,16Z,19Z)) (PMID 22207575); TG(20:4(8Z,11Z,14Z,17Z)/22:5(7Z,10Z,13Z,16Z,19Z)/22:6(4Z,7Z,10Z,13Z,16Z,19Z)) (PMID 22207575); TG(20:4(8Z,11Z,14Z,17Z)/22:5(7Z,10Z,13Z,16Z,19Z)/O-18:0) (PMID 22207575); TG(20:4(8Z,11Z,14Z,17Z)/22:6(4Z,7Z,10Z,13Z,16Z,19Z)/20:4(8Z,11Z,14Z,17Z)) (PMID 22207575); TG(20:4(8Z,11Z,14Z,17Z)/22:6(4Z,7Z,10Z,13Z,16Z,19Z)/20:5(5Z,8Z,11Z,14Z,17Z)) (PMID 22207575); TG(20:4(8Z,11Z,14Z,17Z)/22:6(4Z,7Z,10Z,13Z,16Z,19Z)/22:5(7Z,10Z,13Z,16Z,19Z)) (PMID 22207575); TG(20:4(8Z,11Z,14Z,17Z)/22:6(4Z,7Z,10Z,13Z,16Z,19Z)/22:6(4Z,7Z,10Z,13Z,16Z,19Z)) (PMID 22207575); TG(20:4(8Z,11Z,14Z,17Z)/22:6(4Z,7Z,10Z,13Z,16Z,19Z)/O-18:0) (PMID 22207575); TG(20:4(8Z,11Z,14Z,17Z)/O-18:0/20:4(8Z,11Z,14Z,17Z)) (PMID 22207575); TG(20:4(8Z,11Z,14Z,17Z)/O-18:0/20:5(5Z,8Z,11Z,14Z,17Z)) (PMID 22207575); TG(20:4(8Z,11Z,14Z,17Z)/O-18:0/22:5(7Z,10Z,13Z,16Z,19Z)) (PMID 22207575); TG(20:4(8Z,11Z,14Z,17Z)/O-18:0/22:6(4Z,7Z,10Z,13Z,16Z,19Z)) (PMID 22207575); TG(20:5(5Z,8Z,11Z,14Z,17Z)/14:0/20:5(5Z,8Z,11Z,14Z,17Z)) (PMID 22207575); TG(20:5(5Z,8Z,11Z,14Z,17Z)/14:0/22:5(7Z,10Z,13Z,16Z,19Z)) (PMID 22207575); TG(20:5(5Z,8Z,11Z,14Z,17Z)/14:0/22:6(4Z,7Z,10Z,13Z,16Z,19Z)) (PMID 22207575); TG(20:5(5Z,8Z,11Z,14Z,17Z)/14:0/O-18:0) (PMID 22207575); TG(20:5(5Z,8Z,11Z,14Z,17Z)/15:0/20:5(5Z,8Z,11Z,14Z,17Z)) (PMID 22207575); TG(20:5(5Z,8Z,11Z,14Z,17Z)/15:0/22:5(7Z,10Z,13Z,16Z,19Z)) (PMID 22207575); TG(20:5(5Z,8Z,11Z,14Z,17Z)/15:0/22:6(4Z,7Z,10Z,13Z,16Z,19Z)) (PMID 22207575); TG(20:5(5Z,8Z,11Z,14Z,17Z)/15:0/O-18:0) (PMID 22207575); TG(20:5(5Z,8Z,11Z,14Z,17Z)/16:0/20:5(5Z,8Z,11Z,14Z,17Z)) (PMID 22207575); TG(20:5(5Z,8Z,11Z,14Z,17Z)/16:0/22:5(7Z,10Z,13Z,16Z,19Z)) (PMID 22207575); TG(20:5(5Z,8Z,11Z,14Z,17Z)/16:0/22:6(4Z,7Z,10Z,13Z,16Z,19Z)) (PMID 22207575); TG(20:5(5Z,8Z,11Z,14Z,17Z)/16:0/O-18:0) (PMID 22207575); TG(20:5(5Z,8Z,11Z,14Z,17Z)/18:0/20:5(5Z,8Z,11Z,14Z,17Z)) (PMID 22207575); TG(20:5(5Z,8Z,11Z,14Z,17Z)/18:0/22:5(7Z,10Z,13Z,16Z,19Z)) (PMID 22207575); TG(20:5(5Z,8Z,11Z,14Z,17Z)/18:0/22:6(4Z,7Z,10Z,13Z,16Z,19Z)) (PMID 22207575); TG(20:5(5Z,8Z,11Z,14Z,17Z)/18:0/O-18:0) (PMID 22207575); TG(20:5(5Z,8Z,11Z,14Z,17Z)/20:0/20:5(5Z,8Z,11Z,14Z,17Z)) (PMID 22207575); TG(20:5(5Z,8Z,11Z,14Z,17Z)/20:0/22:5(7Z,10Z,13Z,16Z,19Z)) (PMID 22207575); TG(20:5(5Z,8Z,11Z,14Z,17Z)/20:0/22:6(4Z,7Z,10Z,13Z,16Z,19Z)) (PMID 22207575); TG(20:5(5Z,8Z,11Z,14Z,17Z)/20:0/O-18:0) (PMID 22207575); TG(20:5(5Z,8Z,11Z,14Z,17Z)/22:0/20:5(5Z,8Z,11Z,14Z,17Z)) (PMID 22207575); TG(20:5(5Z,8Z,11Z,14Z,17Z)/22:0/22:5(7Z,10Z,13Z,16Z,19Z)) (PMID 22207575); TG(20:5(5Z,8Z,11Z,14Z,17Z)/22:0/22:6(4Z,7Z,10Z,13Z,16Z,19Z)) (PMID 22207575); TG(20:5(5Z,8Z,11Z,14Z,17Z)/22:0/O-18:0) (PMID 22207575); TG(20:5(5Z,8Z,11Z,14Z,17Z)/24:0/20:5(5Z,8Z,11Z,14Z,17Z)) (PMID 22207575); TG(20:5(5Z,8Z,11Z,14Z,17Z)/24:0/22:5(7Z,10Z,13Z,16Z,19Z)) (PMID 22207575); TG(20:5(5Z,8Z,11Z,14Z,17Z)/24:0/22:6(4Z,7Z,10Z,13Z,16Z,19Z)) (PMID 22207575); TG(20:5(5Z,8Z,11Z,14Z,17Z)/24:0/O-18:0) (PMID 22207575); TG(20:5(5Z,8Z,11Z,14Z,17Z)/14:1(9Z)/20:5(5Z,8Z,11Z,14Z,17Z)) (PMID 22207575); TG(20:5(5Z,8Z,11Z,14Z,17Z)/14:1(9Z)/22:5(7Z,10Z,13Z,16Z,19Z)) (PMID 22207575); TG(20:5(5Z,8Z,11Z,14Z,17Z)/14:1(9Z)/22:6(4Z,7Z,10Z,13Z,16Z,19Z)) (PMID 22207575); TG(20:5(5Z,8Z,11Z,14Z,17Z)/14:1(9Z)/O-18:0) (PMID 22207575); TG(20:5(5Z,8Z,11Z,14Z,17Z)/16:1(9Z)/20:5(5Z,8Z,11Z,14Z,17Z)) (PMID 22207575); TG(20:5(5Z,8Z,11Z,14Z,17Z)/16:1(9Z)/22:5(7Z,10Z,13Z,16Z,19Z)) (PMID 22207575); TG(20:5(5Z,8Z,11Z,14Z,17Z)/16:1(9Z)/22:6(4Z,7Z,10Z,13Z,16Z,19Z)) (PMID 22207575); TG(20:5(5Z,8Z,11Z,14Z,17Z)/16:1(9Z)/O-18:0) (PMID 22207575); TG(20:5(5Z,8Z,11Z,14Z,17Z)/18:1(11Z)/20:5(5Z,8Z,11Z,14Z,17Z)) (PMID 22207575); TG(20:5(5Z,8Z,11Z,14Z,17Z)/18:1(11Z)/22:5(7Z,10Z,13Z,16Z,19Z)) (PMID 22207575); TG(20:5(5Z,8Z,11Z,14Z,17Z)/18:1(11Z)/22:6(4Z,7Z,10Z,13Z,16Z,19Z)) (PMID 22207575); TG(20:5(5Z,8Z,11Z,14Z,17Z)/18:1(11Z)/O-18:0) (PMID 22207575); TG(20:5(5Z,8Z,11Z,14Z,17Z)/18:1(9Z)/O-18:0) (PMID 22207575); TG(20:5(5Z,8Z,11Z,14Z,17Z)/20:1(11Z)/20:5(5Z,8Z,11Z,14Z,17Z)) (PMID 22207575); TG(20:5(5Z,8Z,11Z,14Z,17Z)/20:1(11Z)/22:5(7Z,10Z,13Z,16Z,19Z)) (PMID 22207575); TG(20:5(5Z,8Z,11Z,14Z,17Z)/20:1(11Z)/22:6(4Z,7Z,10Z,13Z,16Z,19Z)) (PMID 22207575); TG(20:5(5Z,8Z,11Z,14Z,17Z)/20:1(11Z)/O-18:0) (PMID 22207575); TG(20:5(5Z,8Z,11Z,14Z,17Z)/20:3(5Z,8Z,11Z)/20:5(5Z,8Z,11Z,14Z,17Z)) (PMID 22207575); TG(20:5(5Z,8Z,11Z,14Z,17Z)/20:3(5Z,8Z,11Z)/22:5(7Z,10Z,13Z,16Z,19Z)) (PMID 22207575); TG(20:5(5Z,8Z,11Z,14Z,17Z)/20:3(5Z,8Z,11Z)/22:6(4Z,7Z,10Z,13Z,16Z,19Z)) (PMID 22207575); TG(20:5(5Z,8Z,11Z,14Z,17Z)/20:3(5Z,8Z,11Z)/O-18:0) (PMID 22207575); TG(20:5(5Z,8Z,11Z,14Z,17Z)/22:1(13Z)/20:5(5Z,8Z,11Z,14Z,17Z)) (PMID 22207575); TG(20:5(5Z,8Z,11Z,14Z,17Z)/22:1(13Z)/22:5(7Z,10Z,13Z,16Z,19Z)) (PMID 22207575); TG(20:5(5Z,8Z,11Z,14Z,17Z)/22:1(13Z)/22:6(4Z,7Z,10Z,13Z,16Z,19Z)) (PMID 22207575); TG(20:5(5Z,8Z,11Z,14Z,17Z)/22:1(13Z)/O-18:0) (PMID 22207575); TG(20:5(5Z,8Z,11Z,14Z,17Z)/24:1(15Z)/20:5(5Z,8Z,11Z,14Z,17Z)) (PMID 22207575); TG(20:5(5Z,8Z,11Z,14Z,17Z)/24:1(15Z)/22:5(7Z,10Z,13Z,16Z,19Z)) (PMID 22207575); TG(20:5(5Z,8Z,11Z,14Z,17Z)/24:1(15Z)/22:6(4Z,7Z,10Z,13Z,16Z,19Z)) (PMID 22207575); TG(20:5(5Z,8Z,11Z,14Z,17Z)/24:1(15Z)/O-18:0) (PMID 22207575); TG(20:5(5Z,8Z,11Z,14Z,17Z)/18:2(9Z,12Z)/O-18:0) (PMID 22207575); TG(20:5(5Z,8Z,11Z,14Z,17Z)/18:3(6Z,9Z,12Z)/20:5(5Z,8Z,11Z,14Z,17Z)) (PMID 22207575); TG(20:5(5Z,8Z,11Z,14Z,17Z)/18:3(6Z,9Z,12Z)/22:5(7Z,10Z,13Z,16Z,19Z)) (PMID 22207575); TG(20:5(5Z,8Z,11Z,14Z,17Z)/18:3(6Z,9Z,12Z)/22:6(4Z,7Z,10Z,13Z,16Z,19Z)) (PMID 22207575); TG(20:5(5Z,8Z,11Z,14Z,17Z)/18:3(6Z,9Z,12Z)/O-18:0) (PMID 22207575); TG(20:5(5Z,8Z,11Z,14Z,17Z)/20:2n6/20:5(5Z,8Z,11Z,14Z,17Z)) (PMID 22207575); TG(20:5(5Z,8Z,11Z,14Z,17Z)/20:2n6/22:5(7Z,10Z,13Z,16Z,19Z)) (PMID 22207575); TG(20:5(5Z,8Z,11Z,14Z,17Z)/20:2n6/22:6(4Z,7Z,10Z,13Z,16Z,19Z)) (PMID 22207575); TG(20:5(5Z,8Z,11Z,14Z,17Z)/20:2n6/O-18:0) (PMID 22207575); TG(20:5(5Z,8Z,11Z,14Z,17Z)/20:3n6/20:5(5Z,8Z,11Z,14Z,17Z)) (PMID 22207575); TG(20:5(5Z,8Z,11Z,14Z,17Z)/20:3n6/22:5(7Z,10Z,13Z,16Z,19Z)) (PMID 22207575); TG(20:5(5Z,8Z,11Z,14Z,17Z)/20:3n6/22:6(4Z,7Z,10Z,13Z,16Z,19Z)) (PMID 22207575); TG(20:5(5Z,8Z,11Z,14Z,17Z)/20:3n6/O-18:0) (PMID 22207575); TG(20:5(5Z,8Z,11Z,14Z,17Z)/20:4(5Z,8Z,11Z,14Z)/20:5(5Z,8Z,11Z,14Z,17Z)) (PMID 22207575); TG(20:5(5Z,8Z,11Z,14Z,17Z)/20:4(5Z,8Z,11Z,14Z)/22:5(7Z,10Z,13Z,16Z,19Z)) (PMID 22207575); TG(20:5(5Z,8Z,11Z,14Z,17Z)/20:4(5Z,8Z,11Z,14Z)/22:6(4Z,7Z,10Z,13Z,16Z,19Z)) (PMID 22207575); TG(20:5(5Z,8Z,11Z,14Z,17Z)/20:4(5Z,8Z,11Z,14Z)/O-18:0) (PMID 22207575); TG(20:5(5Z,8Z,11Z,14Z,17Z)/22:2(13Z,16Z)/20:5(5Z,8Z,11Z,14Z,17Z)) (PMID 22207575); TG(20:5(5Z,8Z,11Z,14Z,17Z)/22:2(13Z,16Z)/22:5(7Z,10Z,13Z,16Z,19Z)) (PMID 22207575); TG(20:5(5Z,8Z,11Z,14Z,17Z)/22:2(13Z,16Z)/22:6(4Z,7Z,10Z,13Z,16Z,19Z)) (PMID 22207575); TG(20:5(5Z,8Z,11Z,14Z,17Z)/22:2(13Z,16Z)/O-18:0) (PMID 22207575); TG(20:5(5Z,8Z,11Z,14Z,17Z)/22:4(7Z,10Z,13Z,16Z)/20:5(5Z,8Z,11Z,14Z,17Z)) (PMID 22207575); TG(20:5(5Z,8Z,11Z,14Z,17Z)/22:4(7Z,10Z,13Z,16Z)/22:5(7Z,10Z,13Z,16Z,19Z)) (PMID 22207575); TG(20:5(5Z,8Z,11Z,14Z,17Z)/22:4(7Z,10Z,13Z,16Z)/22:6(4Z,7Z,10Z,13Z,16Z,19Z)) (PMID 22207575); TG(20:5(5Z,8Z,11Z,14Z,17Z)/22:4(7Z,10Z,13Z,16Z)/O-18:0) (PMID 22207575); TG(20:5(5Z,8Z,11Z,14Z,17Z)/22:5(4Z,7Z,10Z,13Z,16Z)/20:5(5Z,8Z,11Z,14Z,17Z)) (PMID 22207575); TG(20:5(5Z,8Z,11Z,14Z,17Z)/22:5(4Z,7Z,10Z,13Z,16Z)/22:5(7Z,10Z,13Z,16Z,19Z)) (PMID 22207575); TG(20:5(5Z,8Z,11Z,14Z,17Z)/22:5(4Z,7Z,10Z,13Z,16Z)/22:6(4Z,7Z,10Z,13Z,16Z,19Z)) (PMID 22207575); TG(20:5(5Z,8Z,11Z,14Z,17Z)/22:5(4Z,7Z,10Z,13Z,16Z)/O-18:0) (PMID 22207575); TG(20:5(5Z,8Z,11Z,14Z,17Z)/18:3(9Z,12Z,15Z)/O-18:0) (PMID 22207575); TG(20:5(5Z,8Z,11Z,14Z,17Z)/18:4(6Z,9Z,12Z,15Z)/20:5(5Z,8Z,11Z,14Z,17Z)) (PMID 22207575); TG(20:5(5Z,8Z,11Z,14Z,17Z)/18:4(6Z,9Z,12Z,15Z)/22:5(7Z,10Z,13Z,16Z,19Z)) (PMID 22207575); TG(20:5(5Z,8Z,11Z,14Z,17Z)/18:4(6Z,9Z,12Z,15Z)/22:6(4Z,7Z,10Z,13Z,16Z,19Z)) (PMID 22207575)